Reactions with no subsystem in an organism or community that the file does not name
Subsystem of ModelinRefCondition_thmpp (SystemsBioinformatics/cbmpy), a genome-scale metabolic model of an organism or community that the file does not name. It holds 47 reactions.

1. BiomassLipid
   0.13211 Digalactosyl-diacylglycerol(n-C16) + 0.009757 Digalactosyl-diacylglycerol(n-C16_1) + 0.00226 Digalactosyl-diacylglycerol(n-C18_0) + 0.002953 Digalactosyl-diacylglycerol(n-C18_1) + 0.002953 Digalactosyl-diacylglycerol(n-C18_1) + 0.033727 Digalactosyl-diacylglycerol(n-C18_2) + 0.073361 Digalactosyl-diacylglycerol(n-C18_3) + 0.000963 Digalactosyl-diacylglycerol(n-C18_3) + 0.00398 Digalactosyl-diacylglycerol(n-C18_4) + 0.192938 1,2-Diacyl-3-beta-D-galactosyl-sn-glycerol (n-C16) + 0.01123 1,2-Diacyl-3-beta-D-galactosyl-sn-glycerol (n-C16_1) + 0.000497 1,2-Diacyl-3-beta-D-galactosyl-sn-glycerol (n-C18_0) + 0.004602 1,2-Diacyl-3-beta-D-galactosyl-sn-glycerol (n-C18_1) + 0.004602 1,2-Diacyl-3-beta-D-galactosyl-sn-glycerol (n-C18_1) + 0.061434 1,2-Diacyl-3-beta-D-galactosyl-sn-glycerol (n-C18_2) + 0.091587 1,2-Diacyl-3-beta-D-galactosyl-sn-glycerol (n-C18_3) + 0.00046 1,2-Diacyl-3-beta-D-galactosyl-sn-glycerol (n-C18_3) + 0.002761 1,2-Diacyl-3-beta-D-galactosyl-sn-glycerol (n-C18_4) + 0.05087 Phosphatidylglycerol (dihexadecanoyl, n-C16_0) + 0.000867 Phosphatidylglycerol (dihexadec-9-enoyl, n-C16_1) + 0.001744 Phosphatidylglycerol (dioctadecanoyl, n-C18_0) + 0.003246 Phosphatidylglycerol (dioctadec-9-enoyl, n-C18_1) + 0.003246 Phosphatidylglycerol (dioctadec-enoyl, n-C18_1) + 0.032967 Phosphatidylglycerol (dioctadec-9-12-dienoyl, n-C18_2) + 6e-06 Phosphatidylglycerol (dioctadec-6-9-12-trienoyl, n-C18_3) + 0.008236 Phosphatidylglycerol (dioctadec-9-12-15-trienoyl, n-C18_3) + 6e-06 Phosphatidylglycerol (dioctadec-6-9-12-15-tetraenoyl, n-C18_4) + 0.151958 Sulfoquinovosyldiacylglycerol (n-C16_0) + 0.017555 Sulfoquinovosyldiacylglycerol (n-C16_1) + 0.003336 Sulfoquinovosyldiacylglycerol (n-C18_0) + 0.01952 Sulfoquinovosyldiacylglycerol (n-C18_1) + 0.01952 Sulfoquinovosyldiacylglycerol (n-C18_1) + 0.051887 Sulfoquinovosyldiacylglycerol (n-C18_2) + 0.001606 Sulfoquinovosyldiacylglycerol (n-C18_3) + 0.002224 Sulfoquinovosyldiacylglycerol (n-C18_3) + 6e-06 Sulfoquinovosyldiacylglycerol (n-C18_4) -> Biomass Lipid  (cytosol)

2. BiomassMixo
   4.60008 Biomass Protein [cytosol] + 0.100827 Biomass DNA [cytosol] + 0.530238 Biomass RNA [cytosol] + 0.025228 Biomass Peptidoglycan [periplasm] + 0.025228 Biomass LPS [cytosol] + 0.157195 Biomass Lipid [cytosol] + 0.0684302 Biomass Soluble Pool [cytosol] + 0.232742 Biomass Ion [cytosol] + 0.0109472 Biomass Pigment [cytosol] + 16.8801 ATP [cytosol] + 12.28 H2O [cytosol] -> 16.8801 ADP [cytosol] + 16.8801 H+ [cytosol] + 16.8725 Phosphate [cytosol]

3. BiomassHetero
   4.60008 Biomass Protein [cytosol] + 0.100827 Biomass DNA [cytosol] + 0.530238 Biomass RNA [cytosol] + 0.025228 Biomass Peptidoglycan [periplasm] + 0.025228 Biomass LPS [cytosol] + 0.157195 Biomass Lipid [cytosol] + 0.0684302 Biomass Soluble Pool [cytosol] + 0.232742 Biomass Ion [cytosol] + 0.0109472 Biomass Pigment [cytosol] + 17.7001 ATP [cytosol] + 13.1 H2O [cytosol] -> 17.7001 ADP [cytosol] + 17.7001 H+ [cytosol] + 17.6925 Phosphate [cytosol]

4. BiomassAuto
   4.60008 Biomass Protein [cytosol] + 0.100827 Biomass DNA [cytosol] + 0.530238 Biomass RNA [cytosol] + 0.025228 Biomass Peptidoglycan [periplasm] + 0.025228 Biomass LPS [cytosol] + 0.157195 Biomass Lipid [cytosol] + 0.0684302 Biomass Soluble Pool [cytosol] + 0.232742 Biomass Ion [cytosol] + 0.0109472 Biomass Pigment [cytosol] + 0.21031 Biomass Glycogen [cytosol] + 31.8401 ATP [cytosol] + 27.24 H2O [cytosol] -> 31.8401 ADP [cytosol] + 31.8401 H+ [cytosol] + 31.8325 Phosphate [cytosol]

5. BiomassGlycogen
   Glycogen -> Biomass Glycogen  (cytosol)

6. DNA (cytosine-5-)-methyltransferase (DNAMT_syn)
   S-Adenosyl-L-methionine + DNA -> H+ + S-Adenosyl-L-homocysteine + DNA 5-methylcytosine  (cytosol)

7. hydroxypyruvate reductase (NADH) (HPYRR2_syn)
   H+ + NADH + Hydroxypyruvate -> NAD+ + (R)-Glycerate  (cytosol)

8. aldehyde dehydrogenase (acetaldehyde, NAD) (ALDD2xr)
   NAD+ + H2O + Acetaldehyde <-> 2 H+ + NADH + Acetate  (cytosol)

9. ornithine transacetylase reversible (ORNTACr)
   L-Glutamate + N2-Acetyl-L-ornithine <-> N-Acetyl-L-glutamate + Ornithine  (cytosol)

10. MNXR6118
   dTDPglucose <-> dTDPgalactose  (cytosol)

11. MNXR33817
   CTP + D-Glucose 1-phosphate + H+ -> CDPglucose + Diphosphate  (cytosol)

12. acetohydroxy acid isomeroreductase (KARA1i)
   H+ + NADPH + (S)-2-Acetolactate -> NADP+ + (R)-2,3-Dihydroxy-3-methylbutanoate  (cytosol)

13. acetyl-CoA carboxylase, reversible reaction (ACCOACr)
   ATP + Acetyl-CoA + Bicarbonate <-> ADP + H+ + Malonyl-CoA + Phosphate  (cytosol)

14. BiomassSolubleP
   0.309673 Chlorophyll a + 0.0032588 5-Methyltetrahydrofolate + 0.000782257 Undecaprenyl diphosphate + 0.0985574 Spermidine + 0.0240303 Phylloquinone + 0.00143602 Succinyl-CoA + 0.00326318 5,10-Methylenetetrahydrofolate + 0.0032588 Reduced glutathione + 0.0032588 Heme O + 0.0032588 Heme A + 0.00326362 Protoheme + 0.00326318 FAD + 0.0032588 S-Adenosyl-L-methionine + 0.000652738 NADH + 0.0261098 NAD+ + 0.0048955 NADPH + 0.00163188 NADP+ + 0.00407715 Acetyl-CoA + 0.000456918 Malonyl-CoA + 0.00244775 CoA + 0.00326362 Riboflavin + 0.0032588 Adenosylcobalamin + 0.486189 Putrescine + 0.0032588 10-Formyltetrahydrofolate + 0.00326362 5,6,7,8-Tetrahydrofolate + 0.0032588 chorismate -> Biomass Soluble Pool  (cytosol)

15. B-ketotiolase (BKTIO_syn)
   2 Acetyl-CoA -> Acetoacetyl-CoA + CoA  (cytosol)

16. thiamine-phosphate kinase (TMPKr)
   ATP + Thiamin monophosphate <-> ADP + Thiamine diphosphate  (cytosol)

17. MNXR7081
   5-Guanidino-2-oxopentanoate -> 4-Guanidinobutanal + CO2  (cytosol)

18. 1-(5-phosphoribosyl)-5-[(5-phosphoribosylamino)methylideneamino)imidazole-4-carboxamide isomerase (irreversible) (PRMICIi)
   1-(5-Phosphoribosyl)-5-[(5-phosphoribosylamino)methylideneamino]imidazole-4-carboxamide -> 5-[(5-phospho-1-deoxyribulos-1-ylamino)methylideneamino]-1-(5-phosphoribosyl)imidazole-4-carboxamide  (cytosol)

19. ferredoxin_thioredoxin reductase (FTR), EC 1.8.7.2
   2 H+ + 2 Reduced ferredoxin + Oxidized thioredoxin -> 2 Oxidized ferredoxin + Reduced thioredoxin  (cytosol)

20. 23BDD
   R-Acetoin + NADPH + H+ <-> NADP+ + butane-2,3-diol  (cytosol)

21. ketol-acid reductoisomerase (2-Aceto-2-hydroxybutanoate) (KARA2i)
   H+ + NADPH + (S)-2-Aceto-2-hydroxybutanoate -> NADP+ + (R)-2,3-Dihydroxy-3-methylpentanoate  (cytosol)

22. MNXR15637
   5,10-Methenyltetrahydrofolate + N1-(5-Phospho-D-ribosyl)glycinamide + H2O -> 2 H+ + 5,6,7,8-Tetrahydrofolate + N2-Formyl-N1-(5-phospho-D-ribosyl)glycinamide  (cytosol)

23. MNXR33992
   H2O + L-Glutamate + H+ + 2,3,4,5-Tetrahydrodipicolinate -> LL-2,6-Diaminoheptanedioate + 2-Oxoglutarate  (cytosol)

24. ACONT1
   Citrate <-> H2O + cis-Aconitate  (cytosol)

25. ACONT2
   cis-Aconitate + H2O <-> Isocitrate  (cytosol)

26. shikimate dehydrogenase (SHK3D)
   H+ + NADPH + 3-Dehydroshikimate -> NADP+ + Shikimate  (cytosol)

27. Glycolate oxidase (nadh) (GLYCTO_syn)
   NAD+ + Glycolate -> H+ + NADH + Glyoxylate  (cytosol)

28. serine-glyoxilate aminotransferase(2) (SPT_syn2)
   L-Alanine + Glyoxylate <-> Pyruvate + Glycine  (cytosol)

29. BiomassProtein
   0.0849442 L-Alanine + 0.050423 L-Arginine + 0.0405602 L-Asparagine + 0.050323 L-Aspartate + 0.00996374 L-Cysteine + 0.0556556 L-Glutamine + 0.0605881 L-Glutamate + 0.0738726 Glycine + 0.018619 L-Histidine + 0.0628011 L-Isoleucine + 0.114131 L-Leucine + 0.0418688 L-Lysine + 0.0196255 L-Methionine + 0.040158 L-Phenylalanine + 0.0513274 L-Proline + 0.0580707 L-Serine + 0.0549512 L-Threonine + 0.0154991 L-Tryptophan + 0.0291865 L-Tyrosine + 0.0674315 L-Valine + 4.32 ATP + 4.32 H2O -> 4.32 ADP + 4.32 Phosphate + 4.32 H+ + Biomass Protein  (cytosol)

30. L-alanine dehydrogenase (ALAD_syn)
   H+ + NADH + Pyruvate + Ammonium -> NAD+ + H2O + L-Alanine  (cytosol)

31. Acetyl-CoA ACP transacylase (ACOATA_syn)
   acyl carrier protein + Acetyl-CoA <-> CoA + Acetyl-ACP  (cytosol)

32. Glucose-6-phosphate isomerase (2) (PGI2)
   D-Glucose 6-phosphate <-> D-Fructose 6-phosphate  (cytosol)

33. protochlorophyllide oxidoreductase (POR)
   H+ + NADPH + Protochlorophyllide -> NADP+ + Chlorophyllide a  (cytosol)

34. BiomassIon
   0.726986 potassium + 0.0488094 Ammonium + 0.0325395 magnesium + 0.0193863 Calcium + 0.0292857 Fe2+ + 0.0292857 Fe3+ + 0.0129242 Cu2+ + 0.0130144 Mn2+ + 0.0130157 Molybdate + 0.0130157 Co2+ + 0.0129242 Zinc + 0.0162712 Sulfate + 0.0162712 Phosphate + 0.0162712 Sodium -> Biomass Ion  (cytosol)

35. dihydoorotic acid dehydrogenase (DHORD)
   O2 + (S)-Dihydroorotate <-> Hydrogen peroxide + Orotate  (cytosol)

36. threonine-phosphate synthase (THRPS)
   ATP + L-Threonine -> ADP + H+ + L-Threonine O-3-phosphate  (cytosol)

37. 3-phosphoshikimate 1-carboxyvinyltransferase, irreversible (PSCVTi)
   Phosphoenolpyruvate + Shikimate 5-phosphate -> Phosphate + 5-O-(1-Carboxyvinyl)-3-phosphoshikimate  (cytosol)

38. BiomassDNA
   0.260952 dATP + 0.23825 dCTP + 0.238944 dGTP + 0.261854 dTTP + 3.36 ATP + 3.36 H2O -> 3.36 ADP + 3.36 Phosphate + 3.36 H+ + Diphosphate + Biomass DNA  (cytosol)

39. L-Arginine deiminase (ARGD)
   H2O + L-Arginine -> Ammonium + L-Citrulline  (cytosol)

40. BiomassRNA
   2.66686 ATP + 0.259035 UTP + 0.234046 CTP + 0.250058 GTP + 2.41 H2O -> 2.41 ADP + 2.41 Phosphate + 2.41 H+ + Diphosphate + Biomass RNA  (cytosol)

41. O-Acetyl-L-homoserine acetate-lyase (adding methanethiol) (METACH)
   Hydrogen sulfide + O Acetyl L homoserine -> H+ + Acetate + L-Homocysteine  (cytosol)

42. BiomassLPS
   Lipid A Disaccharide -> Biomass LPS  (cytosol)

43. 3-hydroxyisobutyrate dehydrogenase (HIBD_syn)
   NAD+ + 3-Hydroxy-2-methylpropanoate -> H+ + NADH + (S)-Methylmalonate semialdehyde  (cytosol)

44. BiomassPigment
   0.147453 gamma-Carotene + 0.31261 beta-Carotene + 0.265419 Zeaxanthin + 0.230031 Echinenone + 0.00132253 gamma-Tocopherol + 0.0240463 alpha-Tocopherol + 0.0204399 delta-Tocopherol + 0.00132253 beta-Tocopherol -> Biomass Pigment  (cytosol)

45. deoxyadenylate kinase (ADK_syn)
   ATP + dAMP <-> ADP + dADP  (cytosol)

46. glyceraldehyde-3-phosphate dehydrogenase (GAPDi)
   NAD+ + Phosphate + Glyceraldehyde 3-phosphate -> H+ + NADH + 3-Phospho-D-glyceroyl phosphate  (cytosol)

47. dethiobiotin synthase (DBTSr)
   ATP + CO2 + 7,8-Diaminononanoate <-> ADP + 3 H+ + Phosphate + Dethiobiotin  (cytosol)